One subsystem of AGORA2 Streptococcus pyogenes ATCC 10782, a genome-scale metabolic model of Streptococcus pyogenes ATCC 10782, version 2.01: 5 reactions and 6 genes.

1. Ferroxidase, EC 1.16.3.1
   4 Fe2+ + 4 H+ + O2 → 4 Fe3+ + 2 H2O  (cytosol)
   Genes: HMPREF0841_RS06075

2. GTP diphosphokinase, EC 2.7.6.5
   ATP + GTP → AMP + Guanosine 3-diphosphate 5-triphosphate + H+  (cytosol)
   Genes: HMPREF0841_RS08040 or (HMPREF0841_RS03830 or HMPREF0841_RS04565)

3. 5-Nucleotidase (dTMP), EC 3.1.3.35, 3.1.3.5, 3.1.3.89
   H2O + NMN → phosphate + N-Ribosylnicotinamide  (cytosol)
   Genes: HMPREF0841_RS03825

4. Riboflavin Kinase, EC 2.7.1.26
   ATP + Riboflavin → ADP + FMN + H+  (cytosol)
   Genes: HMPREF0841_RS05010 and HMPREF0841_RS05010

5. FMN Adenylyltransferase, EC 2.7.7.2
   ATP + FMN + H+ → FAD + Diphosphate  (cytosol)
   Genes: HMPREF0841_RS05010 and HMPREF0841_RS05010

Subsystem: Vitamin B2 metabolism